Mergem of draft translated to metanetx (mergem v1.1.0) (natJimenez/eukaryo_methods): phosphatidate biosynthesis (yeast)
Organism: an organism or community that the file does not name
5 reactions and 28 genes.
The model file names no subsystems; reactions are grouped by the subsystem or pathway that their identifiers have in BiGG, VMH, KEGG or MetaCyc, so a group may be only a fragment of its pathway.

reaction | equation | compartment | EC | gene rule | PMID
MNXR99876: glycerol-3-phosphate dehydrogenase | glycerone phosphate + NADH + H+ → sn-glycerol 3-phosphate + NAD+ | cytosol | - | gp_EGV__NINE____THREE____SIX____ZERO____FIVE______FOUR____SIX______ONE__ or gp_EGV__NINE____FOUR____FOUR____FIVE____NINE______FOUR____SIX______ONE__ or gp_EGV__NINE____ONE____SEVEN____SEVEN____SEVEN______FOUR____SIX______ONE__ | -
MNXR151260: glycerol-3-phosphate 1-O-oleoyltransferase | sn-glycerol 3-phosphate + oleoyl-CoA → 1-oleoyl-sn-glycerol 3-phosphate + CoA | cytosol | - | gp_EGW__ZERO____THREE____THREE____EIGHT____SIX______FOUR____SIX______ONE__ or gp_EGW__ONE____ONE____TWO____FOUR____SEVEN______FOUR____SIX______ONE__ or gp_EGW__ZERO____FOUR____NINE____SEVEN____FOUR______FOUR____SIX______ONE__ or gp_EGV__NINE____FIVE____ZERO____THREE____ZERO______FOUR____SIX______ONE__ | -
MNXR119101: acyl-CoA:lyso-phosphatidate acyltransferase | oleoyl-CoA + 1-oleoyl-sn-glycerol 3-phosphate → dioleoyl phosphatidate + CoA | cytosol | - | gp_EGV__NINE____EIGHT____ZERO____SIX____ONE______FOUR____SIX______ONE__ or gp_EGW__ZERO____ZERO____FIVE____FIVE____SIX______FOUR____SIX______ONE__ or gp_EGV__NINE____EIGHT____THREE____ONE____NINE______FOUR____SIX______ONE__ or gp_EGW__ZERO____SEVEN____THREE____SEVEN____TWO______FOUR____SIX______ONE__ or gp_EGW__ONE____ONE____THREE____SEVEN____THREE______FOUR____SIX______ONE__ or gp_EGV__NINE____FIVE____TWO____FIVE____ONE______FOUR____SIX______ONE__ or gp_EGW__ONE____ONE____TWO____FOUR____SEVEN______FOUR____SIX______ONE__ or gp_EGW__ZERO____EIGHT____THREE____FIVE____ONE______FOUR____SIX______ONE__ or gp_EGW__ONE____FOUR____SEVEN____SEVEN____TWO______FOUR____SIX______ONE__ or gp_EGW__ZERO____FIVE____SEVEN____FOUR____SEVEN______FOUR____SIX______ONE__ or gp_EGW__ZERO____SEVEN____THREE____SEVEN____THREE______FOUR____SIX______ONE__ or gp_EGW__ZERO____FOUR____ZERO____EIGHT____EIGHT______FOUR____SIX______ONE__ or gp_EGV__NINE____EIGHT____FIVE____FIVE____SIX______FOUR____SIX______ONE__ or gp_EGV__NINE____TWO____ZERO____ONE____SIX______FOUR____SIX______ONE__ or gp_EGV__NINE____FIVE____ZERO____THREE____ZERO______FOUR____SIX______ONE__ or gp_EGV__NINE____FOUR____TWO____FOUR____EIGHT______FOUR____SIX______ONE__ or gp_EGW__ZERO____FOUR____SEVEN____THREE____FIVE______FOUR____SIX______ONE__ or gp_EGV__NINE____EIGHT____SIX____NINE____NINE______FOUR____SIX______ONE__ or gp_EGW__ONE____TWO____NINE____ZERO____FOUR______FOUR____SIX______ONE__ or gp_EGV__NINE____THREE____ONE____SIX____FIVE______FOUR____SIX______ONE__ or gp_EGV__NINE____NINE____TWO____TWO____EIGHT______FOUR____SIX______ONE__ | -
MNXR119102: dihydroxyacetone phosphate oleoyltransferase | glycerone phosphate + oleoyl-CoA → 1-oleoyl-2-lyso-glycerone phosphate + CoA | cytosol | - | gp_EGW__ZERO____THREE____THREE____FIVE____TWO______FOUR____SIX______ONE__ | -
MNXR119104: acylglycerone-phosphate reductase | 1-oleoyl-2-lyso-glycerone phosphate + NADPH + H+ → 1-oleoyl-sn-glycerol 3-phosphate + NADP+ | cytosol | - | gp_EGW__ZERO____ONE____TWO____EIGHT____ZERO______FOUR____SIX______ONE__ | -

Genes: gp_EGV__NINE____THREE____SIX____ZERO____FIVE______FOUR____SIX______ONE__, gp_EGV__NINE____FOUR____FOUR____FIVE____NINE______FOUR____SIX______ONE__, gp_EGV__NINE____ONE____SEVEN____SEVEN____SEVEN______FOUR____SIX______ONE__, gp_EGV__NINE____EIGHT____ZERO____SIX____ONE______FOUR____SIX______ONE__, gp_EGW__ZERO____ZERO____FIVE____FIVE____SIX______FOUR____SIX______ONE__, gp_EGV__NINE____EIGHT____THREE____ONE____NINE______FOUR____SIX______ONE__, gp_EGW__ZERO____SEVEN____THREE____SEVEN____TWO______FOUR____SIX______ONE__, gp_EGW__ONE____ONE____THREE____SEVEN____THREE______FOUR____SIX______ONE__, gp_EGV__NINE____FIVE____TWO____FIVE____ONE______FOUR____SIX______ONE__, gp_EGW__ONE____ONE____TWO____FOUR____SEVEN______FOUR____SIX______ONE__, gp_EGW__ZERO____EIGHT____THREE____FIVE____ONE______FOUR____SIX______ONE__, gp_EGW__ONE____FOUR____SEVEN____SEVEN____TWO______FOUR____SIX______ONE__, gp_EGW__ZERO____FIVE____SEVEN____FOUR____SEVEN______FOUR____SIX______ONE__, gp_EGW__ZERO____SEVEN____THREE____SEVEN____THREE______FOUR____SIX______ONE__, gp_EGW__ZERO____FOUR____ZERO____EIGHT____EIGHT______FOUR____SIX______ONE__, gp_EGV__NINE____EIGHT____FIVE____FIVE____SIX______FOUR____SIX______ONE__, gp_EGV__NINE____TWO____ZERO____ONE____SIX______FOUR____SIX______ONE__, gp_EGV__NINE____FIVE____ZERO____THREE____ZERO______FOUR____SIX______ONE__, gp_EGV__NINE____FOUR____TWO____FOUR____EIGHT______FOUR____SIX______ONE__, gp_EGW__ZERO____FOUR____SEVEN____THREE____FIVE______FOUR____SIX______ONE__, gp_EGV__NINE____EIGHT____SIX____NINE____NINE______FOUR____SIX______ONE__, gp_EGW__ONE____TWO____NINE____ZERO____FOUR______FOUR____SIX______ONE__, gp_EGV__NINE____THREE____ONE____SIX____FIVE______FOUR____SIX______ONE__, gp_EGV__NINE____NINE____TWO____TWO____EIGHT______FOUR____SIX______ONE__, gp_EGW__ZERO____THREE____THREE____FIVE____TWO______FOUR____SIX______ONE__, gp_EGW__ZERO____THREE____THREE____EIGHT____SIX______FOUR____SIX______ONE__, gp_EGW__ZERO____FOUR____NINE____SEVEN____FOUR______FOUR____SIX______ONE__, gp_EGW__ZERO____ONE____TWO____EIGHT____ZERO______FOUR____SIX______ONE__